Cysteine and methionine metabolism in Prochlorococcus marinus str. NATL2A
Subsystem of KBase model GCF_000012465.1, a genome-scale metabolic model of Prochlorococcus marinus str. NATL2A. It holds 15 reactions and 13 genes.
The model file names no subsystems; reactions are grouped by the subsystem or pathway that their identifiers have in BiGG, VMH, KEGG or MetaCyc, so a group may be only a fragment of its pathway.

1. acetyl-CoA:L-serine O-acetyltransferase (rxn00423_c0), EC 2.3.1.30
   Acetyl-CoA + L-Serine -> CoA + O-Acetyl-L-serine  (cytosol)
   Genes: PMN2A_RS09355

2. O3-acetyl-L-serine:hydrogen-sulfide 2-amino-2-carboxyethyltransferase (rxn00649_c0), EC 2.5.1.47, 2.5.1.65
   H2S + O-Acetyl-L-serine -> Acetate + L-Cysteine  (cytosol)
   Genes: PMN2A_RS02165 and PMN2A_RS00845

3. O-Acetyl-L-homoserine succinate-lyase (adding cysteine) (rxn02302_c0), EC 2.5.1.48
   L-Cysteine + O-Acetyl-L-homoserine <-> Acetate + H+ + Cystathionine  (cytosol)
   Genes: PMN2A_RS02170

4. L-Cysteine hydrogen-sulfide-lyase (deaminating; pyruvate-forming) (rxn00566_c0), EC 4.1.99.1, 4.4.1.1, 4.4.1.28
   H2O + L-Cysteine -> NH3 + Pyruvate + H+ + H2S  (cytosol)
   Genes: PMN2A_RS02175

5. O4-succinyl-L-homoserine:hydrogen sulfide S-(3-amino-3-carboxypropyl)transferase (rxn05957_c0), EC 2.5.1.-, 2.5.1.48
   H2S + O-Succinyl-L-homoserine -> Succinate + Homocysteine  (cytosol)
   Genes: PMN2A_RS03360

6. 5-Methyltetrahydrofolate:L-homocysteine S-methyltransferase (rxn00693_c0), EC 2.1.1.13
   Homocysteine + 5-Methyltetrahydrofolate <-> L-Methionine + Tetrahydrofolate  (cytosol)
   Genes: PMN2A_RS04600

7. ATP:L-methionine S-adenosyltransferase (rxn00126_c0), EC 2.5.1.6
   H2O + ATP + L-Methionine -> Phosphate + PPi + S-Adenosyl-L-methionine + H+  (cytosol)
   Genes: PMN2A_RS01845

8. S-adenosyl-L-methionine carboxy-lyase [(5-deoxy-5-adenosyl)(3-aminopropyl)methylsulfonium-forming] (rxn00127_c0), EC 4.1.1.50
   S-Adenosyl-L-methionine + H+ -> CO2 + S-Adenosylmethioninamine  (cytosol)
   Genes: PMN2A_RS08975

9. S-Adenosylmethioninamine:putrescine 3-aminopropyltransferase (rxn01406_c0), EC 2.5.1.16
   Putrescine + S-Adenosylmethioninamine -> H+ + 5-Methylthioadenosine + Spermidine  (cytosol)
   Genes: PMN2A_RS09720

10. S-methyl-5'-thioadenosine:phosphate S-methyl-5-thio-alpha-D-ribosyl-transferase (rxn01022_c0), EC 2.4.2.28
   Phosphate + 5-Methylthioadenosine <-> Adenine + methylthioribose-1-phosphate  (cytosol)
   Genes: PMN2A_RS01730

11. S-Adenosyl-L-homocysteine hydrolase (rxn00141_c0), EC 3.3.1.1
   H2O + S-Adenosyl-homocysteine <-> Homocysteine + Adenosine  (cytosol)
   Genes: PMN2A_RS09280

12. O-acetyl-L-homoserine:hydrogen sulfide S-(3-amino-3-carboxypropyl)transferase (rxn00952_c0), EC 2.5.1.49, 4.2.99.10
   H2S + O-Acetyl-L-homoserine -> Acetate + Homocysteine  (cytosol)
   Genes: PMN2A_RS03360

13. O-acetyl-L-homoserine acetate-lyase (L-homocysteine forming) (rxn06078_c0)
   H2S2O3 + O-Acetyl-L-homoserine + trdrd -> Acetate + H+ + Sulfite + Homocysteine + trdox  (cytosol)
   Genes: PMN2A_RS03360

14. Succinyl-CoA:L-homoserine O-succinyltransferase (rxn01304_c0), EC 2.3.1.46
   Succinyl-CoA + L-Homoserine -> CoA + O-Succinyl-L-homoserine  (cytosol)
   Genes: PMN2A_RS03365

15. O-Succinyl-L-homoserine succinate-lyase (deaminating; 2-oxobutanoate-forming) (rxn00740_c0), EC 2.5.1.48, 4.3.1.-
   H2O + O-Succinyl-L-homoserine -> NH3 + Succinate + H+ + 2-Oxobutyrate  (cytosol)
   Genes: PMN2A_RS02170

Genes: PMN2A_RS09355, PMN2A_RS02165, PMN2A_RS00845, PMN2A_RS01730, PMN2A_RS03360, PMN2A_RS02175, PMN2A_RS01845, PMN2A_RS02170, PMN2A_RS04600, PMN2A_RS09720, PMN2A_RS09280, PMN2A_RS03365, PMN2A_RS08975